2702.108 (emmamglass/bacterialvaginosis_interactions): Streptomycin biosynthesis
Organism: Gardnerella vaginalis
3 reactions and 3 genes.
The model file names no subsystems; reactions are grouped by the subsystem or pathway that their identifiers have in BiGG, VMH, KEGG or MetaCyc, so a group may be only a fragment of its pathway.
Gene identifiers with a prefix, such as gva:HMPREF0424_1276, appear to be sequence matches in KEGG and can belong to other species.

reaction | equation | compartment | EC | gene rule | PMID
rxn38174_c: 1D-myo-inositol-3-phosphate lyase (isomerizing) | 6-O-phosphonato-alpha-D-glucopyranose => Inositol 3-phosphate | cytosol | 5.5.1.4 | gva:HMPREF0424_1276 | -
rxn28001_c: Myo-Inositol-1(Or 4)-Monophosphatase | H2O + Inositol 3-phosphate => Phosphate + L-Inositol | cytosol | 3.1.3.25 | gva:HMPREF0424_0896 | -
rxn33182_c: Dtdp-Glucose 4,6-Dehydratase | dTDPglucose => dTDP-4-oxo-6-deoxy-D-glucose + H2O | cytosol | 4.2.1.46 | gva:HMPREF0424_1177 | -